Cardiolipin Biosynthesis CL(18:2(9Z,12Z)/18:4(6Z,9Z,12Z,15Z)/14:0/18:2(9Z,12Z)) (SMP0657676)

Organism: Rattus norvegicus
Category: Metabolite Pathway / Metabolic
Propagated by homology from SMP0217775

Description
Cardiolipin (CL) is an important component of the inner mitochondrial membrane where it constitutes about 20% of the total lipid composition. It is essential for the optimal function of numerous enzymes that are involved in mitochondrial energy metabolism (Wikipedia). Cardiolipin biosynthesis occurs mainly in the mitochondria, but there also exists an alternative synthesis route for CDP-diacylglycerol that takes place in the endoplasmic reticulum. This second route may supplement this pathway. All membrane-localized enzymes are coloured dark green in the image. First, dihydroxyacetone phosphate (or glycerone phosphate) from glycolysis is used by the cytosolic enzyme glycerol-3-phosphate dehydrogenase [NAD(+)] to synthesize sn-glycerol 3-phosphate. Second, the mitochondrial outer membrane enzyme glycerol-3-phosphate acyltransferase esterifies an acyl-group to the sn-1 position of sn-glycerol 3-phosphate to form 1-acyl-sn-glycerol 3-phosphate (lysophosphatidic acid or LPA). Third, the enzyme 1-acyl-sn-glycerol-3-phosphate acyltransferase converts LPA into phosphatidic acid (PA or 1,2-diacyl-sn-glycerol 3-phosphate) by esterifying an acyl-group to the sn-2 position of the glycerol backbone. PA is then transferred to the inner mitochondrial membrane to continue cardiolipin synthesis. Fourth, magnesium-dependent phosphatidate cytidylyltransferase catalyzes the conversion of PA into CDP-diacylglycerol. Fifth, CDP-diacylglycerol--glycerol-3-phosphate 3-phosphatidyltransferase synthesizes phosphatidylglycerophosphate (PGP). Sixth, phosphatidylglycerophosphatase and protein-tyrosine phosphatase dephosphorylates PGP to form phosphatidylglycerol (PG). Last, cardiolipin synthase catalyzes the synthesis of cardiolipin by transferring a phosphatidyl group from a second CDP-diacylglycerol to PG. It requires a divalent metal cation cofactor.

References
PMID 15057822, PMID 22673903, PMID 15489334, PMID 15632090